Citrate cycle (TCA cycle) in Cellulophaga lytica (strain ATCC 23178 / DSM 7489 / JCM 8516 / NBRC 14961 / NCIMB 1423 / VKM B-1433 / Cy l20)
Subsystem of Path2Models BMID000000141462, a genome-scale metabolic model of Cellulophaga lytica (strain ATCC 23178 / DSM 7489 / JCM 8516 / NBRC 14961 / NCIMB 1423 / VKM B-1433 / Cy l20). It holds 26 reactions and 33 genes.
The model assigns no subsystems; reactions are grouped by the KEGG pathway of their KEGG reaction, so a group may be only a fragment of its pathway. Arrows are two-way because the pipeline did not curate directions.

reaction | equation | compartment | EC | gene rule | PMID
MNXR5404_i: oxalosuccinate carboxy-lyase (2-oxoglutarate-forming) | H(+) + oxalatosuccinate(3-) <-> CO(2) + 2-oxoglutarate | intracellular | 1.1.1.41, 1.1.1.42, 4.1.1.- | CELLY_RS00075 [Celly_0015] or MetaCyc_GHJM_15_MONOMER | -
MNXR59171_i: R00621 | 2 H(+) + 2-oxoglutarate + Thiamine diphosphate <-> CO(2) + 3-Carboxy-1-hydroxypropyl-ThPP | intracellular | 1.2.4.2 | CELLY_RS09130 [Celly_1820] or lpdA [Celly_0193] or CELLY_RS02450 [Celly_0487] or odhB [Celly_1821] or lpdA [Celly_3023] | -
MNXR59473_i: R03316 | [Dihydrolipoyllysine-residue succinyltransferase] S-succinyldihydrolipoyllysine + Thiamine diphosphate <-> 3-Carboxy-1-hydroxypropyl-ThPP + Enzyme N6-(lipoyl)lysine | intracellular | 1.2.4.2 | CELLY_RS09130 [Celly_1820] or lpdA [Celly_0193] or CELLY_RS02450 [Celly_0487] or odhB [Celly_1821] or lpdA [Celly_3023] | -
MNXR59470_i: R03270 | H(+) + [Dihydrolipoyllysine-residue acetyltransferase] S-acetyldihydrolipoyllysine + Thiamine diphosphate <-> 2-Hydroxyethyl-ThPP + Enzyme N6-(lipoyl)lysine | intracellular | 1.2.4.1 | CELLY_RS09830 [Celly_1956] or pdhA [Celly_2071] or lpdA [Celly_0193] or CELLY_RS10420 [Celly_2072] or lpdA [Celly_3023] | -
MNXR59103_i: pyruvate:thiamin diphosphate acetaldehydetransferase (decarboxylating) | H(+) + H(+) + pyruvate + Thiamine diphosphate <-> CO(2) + 2-Hydroxyethyl-ThPP | intracellular | 1.2.4.1, 2.2.1.6, 4.1.1.1 | CELLY_RS09830 [Celly_1956] or pdhA [Celly_2071] or ilvB [Celly_2747] or ilvN [Celly_2748] or lpdA [Celly_0193] or CELLY_RS10420 [Celly_2072] or lpdA [Celly_3023] or MetaCyc_GHJM_1993_MONOMER or MetaCyc_GHJM_2110_MONOMER or MetaCyc_GHJM_2975_MONOMER | -
MNXR4383_i: ATP:oxaloacetate carboxy-lyase (transphosphorylating;phosphoenolpyruvate-forming) | CO(2) + ADP + phosphoenolpyruvate <-> ATP + oxaloacetate | intracellular | 4.1.1.49 | pckA [Celly_0915] or MetaCyc_GHJM_936_MONOMER | -
MNXR1298_i: acetyl-CoA:oxaloacetate C-acetyltransferase (thioester-hydrolysing) | H2O + acetyl-CoA(4-) + oxaloacetate <-> H(+) + CoA + citrate | intracellular | 2.3.3.1, 2.3.3.3, 4.1.3.7 | CELLY_RS10925 [Celly_2176] or MetaCyc_GHJM_2215_MONOMER | -
MNXR443_i: citrate hydro-lyase (cis-aconitate-forming) | H2O + cis-aconitate(3-) <-> citrate | intracellular | 4.2.1.3, 4.2.1.4 | CELLY_RS02350 [Celly_0466] or MetaCyc_GHJM_474_MONOMER | -
MNXR389_i: acetyl-CoA:oxaloacetate C-acetyltransferase [(pro-S)-carboxymethyl-forming, ADP-phosphorylating] | CoA + citrate + ATP <-> acetyl-CoA(4-) + oxaloacetate + ADP + phosphate | intracellular | 2.3.3.8, 4.1.3.6 | CELLY_RS10925 [Celly_2176] | -
MNXR15075_i: acetyl-CoA:enzyme N6-(dihydrolipoyl)lysine S-acetyltransferase | dihydrolipoylprotein + acetyl-CoA(4-) <-> CoA + [Dihydrolipoyllysine-residue acetyltransferase] S-acetyldihydrolipoyllysine | intracellular | 2.3.1.12 | CELLY_RS10420 [Celly_2072] or lpdA [Celly_0193] or CELLY_RS09830 [Celly_1956] or pdhA [Celly_2071] or lpdA [Celly_3023] | -
MNXR56605_i: pyruvate:ferredoxin 2-oxidoreductase (CoA-acetylating) | H(+) + CO(2) + reduced ferredoxin + acetyl-CoA(4-) <-> CoA + oxidized ferredoxin + pyruvate | intracellular | 1.2.7.-, 1.2.7.1 | lpdA [Celly_0193] or CELLY_RS09830 [Celly_1956] or pdhA [Celly_2071] or CELLY_RS10420 [Celly_2072] or lpdA [Celly_3023] | -
MNXR3972_i: 2-oxoglutarate:ferredoxin oxidoreductase (decarboxylating) | 2 H(+) + CO(2) + 2 reduced ferredoxin + succinyl-CoA(5-) <-> CoA + 2 oxidized ferredoxin + 2-oxoglutarate | intracellular | 1.2.7.3 | lpdA [Celly_0193] or CELLY_RS02450 [Celly_0487] or CELLY_RS09130 [Celly_1820] or odhB [Celly_1821] or lpdA [Celly_3023] | -
MNXR31728_i: Isocitrate:NAD+ oxidoreductase (decarboxylating) | NAD(+) + isocitrate(3-) <-> NADH(2-) + CO(2) + 2-oxoglutarate | intracellular | 1.1.1.286, 1.1.1.41 | CELLY_RS00075 [Celly_0015] | -
MNXR55831_i: GTP:oxaloacetate carboxy-lyase (adding GTP;phosphoenolpyruvate-forming) | H(+) + oxaloacetate + GTP <-> CO(2) + GDP(2-) + phosphoenolpyruvate | intracellular | 4.1.1.32 | pckA [Celly_0915] | -
MNXR57656_i: ITP:oxaloacetate carboxy-lyase (adding ITP; phosphoenolpyruvate-forming) | H(+) + CO(2) + phosphoenolpyruvate + IDP <-> ITP(3-) + oxaloacetate | intracellular | 4.1.1.32, 4.1.1.49 | pckA [Celly_0915] | -
MNXR59181_i: Succinate:CoA ligase (IDP-forming) | H(+) + phosphate + IDP + succinyl-CoA(5-) <-> CoA + succinate(2-) + ITP(3-) | intracellular | 6.2.1.4 | sucC [Celly_0104] or sucD [Celly_2964] | -
MNXR4958_i: Succinate:CoA ligase (ADP-forming) | ADP + phosphate + succinyl-CoA(5-) <-> CoA + succinate(2-) + ATP | intracellular | 6.2.1.4, 6.2.1.5 | sucC [Celly_0104] or sucD [Celly_2964] | -
MNXR55927_i: Succinate:CoA ligase (GDP-forming) | H(+) + CoA + succinate(2-) + GTP <-> GDP(2-) + phosphate + succinyl-CoA(5-) | intracellular | 6.2.1.4 | sucC [Celly_0104] or sucD [Celly_2964] | -
MNXR15076_i: succinyl-CoA:enzyme N6-(dihydrolipoyl)lysine S-succinyltransferase | dihydrolipoylprotein + succinyl-CoA(5-) <-> CoA + [Dihydrolipoyllysine-residue succinyltransferase] S-succinyldihydrolipoyllysine | intracellular | 2.3.1.61 | CELLY_RS02450 [Celly_0487] or odhB [Celly_1821] or lpdA [Celly_0193] or CELLY_RS09130 [Celly_1820] or lpdA [Celly_3023] | -
MNXR35686_i: Succinate:ubiquinone oxidoreductase | succinate(2-) + Ubiquinone <-> Ubiquinol + fumarate(2-) | intracellular | 1.3.5.1 | CELLY_RS07070 [Celly_1406] or CELLY_RS07075 [Celly_1407] or CELLY_RS07080 [Celly_1408] | -
MNXR2338_i: (S)-malate hydro-lyase (fumarate-forming) | H2O + fumarate(2-) <-> (S)-malate | intracellular | 4.2.1.2 | fumC [Celly_2707] or MetaCyc_GHJM_2761_MONOMER or MetaCyc_GHJM_2759_MONOMER | -
MNXR3464_i: (S)-malate:NAD+ oxidoreductase | H(+) + NADH(2-) + oxaloacetate <-> NAD(+) + (S)-malate | intracellular | 1.1.1.299, 1.1.1.37, 1.1.1.38 | CELLY_RS11515 [Celly_2294] or MetaCyc_GHJM_2333_MONOMER | -
MNXR60456_i: enzyme N6-(dihydrolipoyl)lysine:NAD+ oxidoreductase | H(+) + NADH(2-) + Enzyme N6-(lipoyl)lysine <-> dihydrolipoylprotein + NAD(+) | intracellular | 1.8.1.4 | lpdA [Celly_0193] or lpdA [Celly_3023] or CELLY_RS02450 [Celly_0487] or CELLY_RS09130 [Celly_1820] or odhB [Celly_1821] or CELLY_RS14690 [Celly_2922] or CELLY_RS09830 [Celly_1956] or pdhA [Celly_2071] or CELLY_RS10420 [Celly_2072] | -
MNXR4112_i: Pyruvate:carbon-dioxide ligase (ADP-forming) | pyruvate + ATP + bicarbonate <-> H(+) + oxaloacetate + ADP + phosphate | intracellular | 6.4.1.1 | CELLY_RS02820 [Celly_0558] or MetaCyc_GHJM_571_MONOMER | -
MNXR35657_i: Isocitrate:NADP+ oxidoreductase | H(+) + oxalatosuccinate(3-) + NADPH <-> NADP(+) + isocitrate(3-) | intracellular | 1.1.1.42 | CELLY_RS00075 [Celly_0015] | -
MNXR30609_i: isocitrate hydro-lyase (cis-aconitate-forming) | H2O + cis-aconitate(3-) <-> isocitrate(3-) | intracellular | 4.2.1.3 | CELLY_RS02350 [Celly_0466] | -

Genes: CELLY_RS09830, pdhA, ilvB, ilvN, lpdA, CELLY_RS10420, MetaCyc_GHJM_1993_MONOMER, MetaCyc_GHJM_2110_MONOMER, MetaCyc_GHJM_2975_MONOMER, CELLY_RS02450, CELLY_RS09130, odhB, CELLY_RS14690, pckA, MetaCyc_GHJM_936_MONOMER, sucC, sucD, CELLY_RS00075, MetaCyc_GHJM_15_MONOMER, fumC, MetaCyc_GHJM_2761_MONOMER, MetaCyc_GHJM_2759_MONOMER, CELLY_RS02350, MetaCyc_GHJM_474_MONOMER, CELLY_RS10925, MetaCyc_GHJM_2215_MONOMER, CELLY_RS11515, MetaCyc_GHJM_2333_MONOMER, CELLY_RS02820, MetaCyc_GHJM_571_MONOMER, CELLY_RS07070, CELLY_RS07075, CELLY_RS07080